Tyrosine metabolism in Faecalimonas umbilicata
Subsystem of 1912855.5 (emmamglass/ProbioticsAndWomensHealth), a genome-scale metabolic model of Faecalimonas umbilicata. It holds 4 reactions and 4 genes.
The model file names no subsystems; reactions are grouped by the subsystem or pathway that their identifiers have in BiGG, VMH, KEGG or MetaCyc, so a group may be only a fragment of its pathway.
Gene identifiers with a prefix, such as sbu:SpiBuddy_2716, appear to be sequence matches in KEGG and can belong to other species.

1. 3,4-Dihydroxyphenylglycolaldehyde Reductase (rxn38318_c), EC 1.1.1.1
   3,4-Dihydroxymandelaldehyde + NADH + H+ <=> 3,4-Dihydroxyphenylethyleneglycol + NAD  (cytosol)
   Genes: sbu:SpiBuddy_2716 or bfr:BF1290 or csci:HDCHBGLK_00499

2. L Tyrosine Carboxy Lyase Tyramine Forming (rxn31401_c), EC 4.1.1.25, 4.1.1.28
   H+ + L-Tyrosine => Tyramine + CO2  (cytosol)
   Genes: rgn:RGna_09105

3. 3,4-Dihydroxy-L-Phenylalanine Carboxy-Lyase (rxn01499_c), EC 4.1.1.25, 4.1.1.28
   L-Dopa + H+ => Dopamine + CO2  (cytosol)
   Genes: rgn:RGna_09105

4. 4-Hydroxyphenylpyruvate:oxygen oxidoreductase (decarboxylating) (rxn00033_c), EC 1.2.3.13
   2 p-hydroxyphenylpyruvate + O2 => 2 4-Hydroxyphenylacetate + 2 CO2  (cytosol)

Genes: sbu:SpiBuddy_2716, bfr:BF1290, csci:HDCHBGLK_00499, rgn:RGna_09105